ABC transporters - Aeromonas hydrophila AL06-06
KEGG pathway ahh02010
Organism: Aeromonas hydrophila AL06-06 (Prokaryotes > Bacteria > other Gammaproteobacteria > Aeromonas)
Projected from a reference pathway through KEGG orthologs, so not all of it need apply to this organism.
Only part of this genome's gene assignments is listed here.
Class: Environmental Information Processing > Membrane transport

Interactions and regulation (reference wiring, genes placed by orthology)
Key: -> activation, -| inhibition, => induced expression, =| repressed expression, --- binding, -+- dissociation, ..> indirect effect, -/- lost interaction, ... state change.
Sulfate/Thiosulfate is linked to RY45_03480 [cysA] (relation type not given)
Orthophosphate is linked to the complex of RY45_08625 [pstB] + RY45_06690 [pstS] (relation type not given)
Tungstate is linked to RY45_15875 [tupC] (relation type not given)
Nitrate/Nitrite/Cyanate is linked to the complex of RY45_17565 [nrtC] + RY45_17575 [nrtA] (relation type not given)
Orthophosphoric monoester is linked to RY45_21880 [phnC] (relation type not given)
L-Arginine is linked to the complex of RY45_03720 [artP] + artM (relation type not given)
Thiamine is linked to the complex of RY45_04875 [thiQ] + thiP (relation type not given)
Fe3+ is linked to the complex of RY45_03705 [afuC]/RY45_10375 [afuC] + RY45_03695 [afuA] (relation type not given)
Molybdate is linked to the complex of RY45_14640 [modC] + RY45_14650 [modA] (relation type not given)
L-Cystine is linked to RY45_14230 [tcyC] (relation type not given)
L-Amino acid is linked to RY45_06755 [aapP] (relation type not given)
Putrescine is linked to RY45_21560 [potG] (relation type not given)
L-Arginine/L-Ornithine is linked to the complex of RY45_09210 [aotP] + RY45_09220 [aotQ] (relation type not given)
Lipopolysaccharide is linked to RY45_20520 [lptB] (relation type not given)
Heme is linked to RY45_07335 [ccmA] (relation type not given)
Maltose/Maltodextrin is linked to the complex of malG + malF + malE (relation type not given)
Betaine/Choline/L-Proline is linked to the complex of RY45_17395 [proV] + proX (relation type not given)
L-Valine/L-Leucine/L-Isoleucine is linked to the complex of livF + livG + livM (relation type not given)
D-Methionine is linked to the complex of metN + RY45_05060 [metI] (relation type not given)
Oligopeptide is linked to the complex of RY45_13540 [oppF] + oppD + oppB + RY45_14860 [oppA] (relation type not given)
Phospholipid is linked to the complex of RY45_20545 [mlaF] + RY45_20560 [mlaC] + RY45_20565 [mlaB] (relation type not given)
Vitamin B12 is linked to RY45_14380 [btuD] (relation type not given)
Coelichelin/Fe-enterobactin is linked to RY45_12835 [fepC] (relation type not given)
Fe(III)hydroxamate is linked to RY45_22200 [fhuC] (relation type not given)
Adenosine/Inosine/Uridine is linked to RY45_01380 [bmpA] (relation type not given)
Zinc cation is linked to znuC (relation type not given)
L-Arabinose is linked to the complex of araG + araH (relation type not given)
Methyl beta-D-galactoside is linked to the complex of RY45_21375 [mglA] + mglC (relation type not given)
AI-2/D-Ribose/D-Xylose is linked to the complex of RY45_11315 [rbsA] + rbsC + RY45_11305 [rbsB] (relation type not given)

Genes
livG (RY45_00825): branched-chain amino acid transport system ATP-binding protein [K01995]
livF (RY45_00820): branched-chain amino acid transport system ATP-binding protein [K01996]
livM (RY45_00830): branched-chain amino acid transport system permease protein [K01998]
RY45_17395: glycine/betaine ABC transporter ATP-binding protein [K02000; EC 7.6.2.9]
proX (RY45_17385): glycine betaine/proline transport system substrate-binding protein [K02002]
RY45_03705: ABC transporter [K02010; EC 7.2.2.7]
RY45_10375: phosphonate ABC transporter ATP-binding protein [K02010; EC 7.2.2.7]
RY45_03695: iron ABC transporter substrate-binding protein [K02012]
RY45_14640: molybdenum ABC transporter ATP-binding protein [K02017; EC 7.3.2.5]
RY45_14650: molybdate ABC transporter substrate-binding protein [K02020]
RY45_08625: phosphate ABC transporter ATP-binding protein [K02036; EC 7.3.2.1]
RY45_06690: phosphate-binding protein [K02040]
RY45_21880: phosphonate ABC transporter [K02041; EC 7.3.2.2]
RY45_03480: sulfate ABC transporter ATP-binding protein [K02045; EC 7.3.2.3]
RY45_04875: thiamine ABC transporter ATP-binding protein [K02062; EC 7.6.2.15]
thiP (RY45_04880): thiamine transport system permease protein [K02063]
RY45_20545: ABC transporter ATP-binding protein [K02065]
metN (RY45_05065): D-methionine transport system ATP-binding protein [K02071]
RY45_05060: methionine ABC transporter permease [K02072]
RY45_07335: cytochrome C biogenesis protein CcmA [K02193; EC 7.6.2.5]
RY45_04305: macrolide transporter [K05685; EC 7.6.2.-]
RY45_15410: macrolide transporter [K05685; EC 7.6.2.-]
RY45_14380: cobalamin ABC transporter ATP-binding protein [K06074; EC 7.6.2.8]
RY45_22195: multidrug transporter membrane component/ATP-binding component [K06159]
RY45_11320: D-ribose pyranase [K06726; EC 5.4.99.62]
RY45_15875: ABC transporter ATP-binding protein [K06857; EC 7.3.2.6]
RY45_20520: sugar ABC transporter ATP-binding protein [K06861; EC 7.5.2.5]
RY45_20565: anti-anti-sigma factor [K07122]
RY45_20560: toluene tolerance protein [K07323]
RY45_01380: membrane protein [K07335]
RY45_02145: cell division protein FtsE [K09812]
znuC (RY45_19305): zinc ABC transporter ATPase [K09817; EC 7.2.2.20]
RY45_06755: ABC transporter ATP-binding protein [K09972; EC 7.4.2.1]
artM (RY45_03735): arginine transport system permease protein [K09998]
RY45_03720: arginine ABC transporter ATP-binding protein [K10000; EC 7.4.2.1]
RY45_14230: ATP-binding protein [K10010; EC 7.4.2.1]
RY45_09220: ABC transporter [K10024]
RY45_09210: amino acid transporter [K10025; EC 7.4.2.1]
malE (RY45_09125): maltose/maltodextrin transport system substrate-binding protein [K10108]
malF (RY45_09130): maltose/maltodextrin transport system permease protein [K10109]
malG (RY45_09135): maltose/maltodextrin transport system permease protein [K10110]
RY45_11305: D-ribose transporter subunit RbsB [K10439]
rbsC (RY45_11310): ribose transport system permease protein [K10440]
RY45_11315: sugar ABC transporter ATP-binding protein [K10441; EC 7.5.2.7]
araH (RY45_10225): L-arabinose transport system permease protein [K10538]
araG (RY45_10220): L-arabinose transporter ATP-binding protein [K10539; EC 7.5.2.12]
mglC (RY45_21370): methyl-galactoside transport system permease protein [K10541]
RY45_21375: sugar ABC transporter ATP-binding protein [K10542; EC 7.5.2.11]
RY45_13540: peptide ABC transporter ATP-binding protein [K10823]
RY45_22200: iron-hydroxamate transporter ATP-binding subunit [K10829; EC 7.2.2.16]
RY45_21560: transporter [K11076; EC 7.6.2.16]
RY45_14590: lipid transporter ATP-binding/permease [K11085; EC 7.5.2.6]
RY45_14205: ABC transporter [K12541]
RY45_17665: hypothetical protein [K13894]
RY45_17575: nitrate ABC transporter substrate-binding protein [K15576]
RY45_17565: nitrate ABC transporter ATP-binding protein [K15578; EC 7.3.2.4]
RY45_14860: peptide ABC transporter substrate-binding protein [K15580]
oppB (RY45_13555): oligopeptide transport system permease protein [K15581]
oppD (RY45_13545): oligopeptide transport system ATP-binding protein [K15583]
RY45_15635: amino acid ABC transporter permease [K16012]
RY45_15630: amino acid ABC transporter permease [K16013]
RY45_10065: peptide ABC transporter ATP-binding protein [K19230]
RY45_03460: sulfate transporter subunit [K23163]
RY45_12835: iron-siderophore ABC transporter ATP-binding protein [K23188; EC 7.2.2.17, 7.2.2.-]
